One subsystem of Path2Models BMID000000140350, a genome-scale metabolic model of Clavibacter michiganensis subsp. michiganensis (strain NCPPB 382): 8 reactions and 6 genes.
The model assigns no subsystems; reactions are grouped by the KEGG pathway of their KEGG reaction, so a group may be only a fragment of its pathway. Arrows are two-way because the pipeline did not curate directions.

- L-cysteine zwitterion + [Enzyme]-cysteine <-> L-alanine zwitterion + [Enzyme]-S-sulfanylcysteine in the intracellular. L-cysteine:[ThiI] sulfurtransferase (EC 2.8.1.7), encoded by CMM_1402 or CMM_2201.
- H(+) + ADP + 4-methyl-5-(2-phosphonatooxyethyl)thiazole(2-) <-> ATP + 5-(2-hydroxyethyl)-4-methylthiazole in the intracellular. ATP:4-methyl-5-(2-hydroxyethyl)-thiazole 2-phosphotransferase (EC 2.7.1.50), encoded by CMM_2115.
- 2-Methyl-4-amino-5-hydroxymethylpyrimidine diphosphate + ADP <-> ATP + 4-amino-2-methyl-5-phosphonatomethylpyrimidine(2-) in the intracellular. ATP:4-amino-2-methyl-5-phosphomethylpyrimidine phosphotransferase (EC 2.7.4.7), encoded by CMM_2116.
- H(+) + ADP + 4-amino-2-methyl-5-phosphonatomethylpyrimidine(2-) <-> ATP + 4-amino-5-hydroxymethyl-2-methylpyrimidine in the intracellular. ATP:4-amino-5-hydroxymethyl-2-methylpyrimidine 5-phosphotransferase (EC 2.7.1.49), encoded by CMM_2116.
- H(+) + 2-Methyl-4-amino-5-hydroxymethylpyrimidine diphosphate + 4-methyl-5-(2-phosphonatooxyethyl)thiazole(2-) <-> diphosphate(3-) + thiamine(1+) monophosphate(2-) in the intracellular. 2-methyl-4-amino-5-hydroxymethylpyrimidine-diphosphate:4-methyl-5-(2-phosphoethyl)-thiazole 2-methyl-4-aminopyridine-5-methenyltransferase (EC 2.5.1.3), encoded by CMM_2116.
- ATP + thiamine(1+) monophosphate(2-) <-> ADP + Thiamine diphosphate in the intracellular. ATP:thiamin-phosphate phosphotransferase (EC 2.7.4.16), encoded by CMM_1349.
- H2O + Thiamine diphosphate <-> H(+) + thiamine(1+) monophosphate(2-) + phosphate in the intracellular. Thiamin diphosphate phosphohydrolase (EC 3.6.1.15), encoded by CMM_1349.
- H(+) + pyruvate + D-glyceraldehyde 3-phosphate <-> CO(2) + 1-deoxy-D-xylulose 5-phosphate(2-) in the intracellular. 1-Deoxy-D-xylulose-5-phosphate pyruvate-lyase (carboxylating) (EC 2.2.1.7), encoded by CMM_1660.

Subsystem: Thiamine metabolism